One subsystem of AGORA 1.03 Bacteroides sp. D20, a genome-scale metabolic model of Bacteroides sp. D20: 10 reactions and 9 genes.

reaction | equation | compartment | EC | gene rule | PMID
acyl-carrier protein synthase | apoprotein + CoA => acyl carrier protein + H+ + adenosine 3,5-bismonophosphate(4-) | cytosol | 2.7.8.7 | - | -
3-methyl-2-oxobutanoate hydroxymethyltransferase | 3-methyl-2-oxobutanoate + H2O + 5,10-Methylenetetrahydrofolate => 2-Dehydropantoate + 5,6,7,8-Tetrahydrofolate | cytosol | 2.1.2.11 | 585543.3.peg.3251 | -
2 dehydropantoate 2 reductase | 2-Dehydropantoate + H+ + NADPH <=> NADP+ + (R)-Pantoate | cytosol | - | 585543.3.peg.1973 or 585543.3.peg.2443 | -
pantothenate synthase | beta-alanine + ATP + (R)-Pantoate => AMP + H+ + (R)-Pantothenate + Diphosphate | cytosol | 6.3.2.1 | 585543.3.peg.254 | -
Pantothenate Kinase | ATP + (R)-Pantothenate => D-4-Phosphopantothenate + ADP + H+ | cytosol | 2.7.1.33 | 585543.3.peg.2615 or 585543.3.peg.2642 | -
Phosphopantothenate-Cysteine Ligase | D-4-Phosphopantothenate + ATP + L-cysteine => N-((R)-4-Phosphopantothenoyl)-L-cysteine + AMP + H+ + Diphosphate | cytosol | 6.3.2, 6.3.2.5 | 585543.3.peg.2893 | -
Phosphopantothenoylcysteine Decarboxylase | N-((R)-4-Phosphopantothenoyl)-L-cysteine + H+ => CO2 + Pantetheine 4-phosphate | cytosol | 4.1.1.36 | 585543.3.peg.2893 | -
Phosphopantetheine Adenylyltransferase (Ec 2.7.7.3) | ATP + H+ + Pantetheine 4-phosphate => Dephospho-CoA + Diphosphate | cytosol | - | 585543.3.peg.2150 | -
Dephospho Coenzyme A Kinase | ATP + Dephospho-CoA => ADP + CoA + H+ | cytosol | 2.7.1.24 | 585543.3.peg.2724 | -
(R)-4-Phosphopantothenate:L-Cysteine Ligase Ec:6.3.2.5 | D-4-Phosphopantothenate + CTP + L-cysteine => N-((R)-4-Phosphopantothenoyl)-L-cysteine + CMP + H+ + Diphosphate | cytosol | - | 585543.3.peg.2893 | -

Genes: 585543.3.peg.2724, 585543.3.peg.1973, 585543.3.peg.2443, 585543.3.peg.3251, 585543.3.peg.254, 585543.3.peg.2615, 585543.3.peg.2642, 585543.3.peg.2893, 585543.3.peg.2150

Subsystem: CoA synthesis